A KEGG organism pathway
Organism: Halobacillus halophilus (Prokaryotes > Bacteria > Bacilli > Halobacillus) (part 6 of 8)
Projected from a reference pathway through KEGG orthologs, so not all of it need apply to this organism.

Further reactions
* Acetoacetyl-CoA <=> (S)-3-Hydroxybutanoyl-CoA. (S)-3-Hydroxybutanoyl-CoA + NADP+ <=> Acetoacetyl-CoA + NADPH + H+ (R01976, EC 1.1.1.157). Catalysed by 3-hydroxybutyryl-CoA dehydrogenase: HBHAL_1801, hbd.
* 3-Oxopropanoate <=> beta-Alanine. beta-Alanine + 2-Oxoglutarate <=> 3-Oxopropanoate + L-Glutamate (R00908, EC 2.6.1.19). Catalysed by 4-aminobutyrate aminotransferase: HBHAL_1239, HBHAL_1908; 4-aminobutyrate aminotransferase / (S)-3-amino-2-methylpropionate transaminase / 5-aminovalerate transaminase: HBHAL_2393.
* Propanoyl-CoA <=> Propanoyl phosphate. Propanoyl-CoA + Orthophosphate <=> Propanoyl phosphate + CoA (R00921, EC 2.3.1.8). Catalysed by phosphate acetyltransferase: eutD.
* Propanoyl-CoA <=> 2-Methylacetoacetyl-CoA. Propanoyl-CoA + Acetyl-CoA <=> CoA + 2-Methylacetoacetyl-CoA (R00927, EC 2.3.1.16). Catalysed by acetyl-CoA acyltransferase: HBHAL_3944, HBHAL_4937.
* Propanoyl-CoA <=> Enzyme N6-(S-propyldihydrolipoyl)lysine. Propanoyl-CoA + Enzyme N6-(dihydrolipoyl)lysine <=> CoA + Enzyme N6-(S-propyldihydrolipoyl)lysine (R10998, EC 2.3.1.168). Catalysed by 2-oxoisovalerate dehydrogenase E2 component (dihydrolipoyl transacylase): HBHAL_2373, HBHAL_3454.
* L-Glutamate <=> L-Glutamine. L-Glutamine + H2O <=> L-Glutamate + Ammonia (R00256, EC 3.5.1.2, 6.3.5.5). Catalysed by glutaminase: glsA1 (HBHAL_1232), glsA2 (HBHAL_2829); carbamoyl-phosphate synthase large subunit: carB1, carB2; carbamoyl-phosphate synthase small subunit: carA1, carA2; phosphoribosylformylglycinamidine synthase subunit PurQ / glutaminase: purQ.
* 2-Oxoglutaramate <=> 2-Oxoglutarate. 2-Oxoglutaramate + H2O <=> 2-Oxoglutarate + Ammonia (R00269, EC 3.5.1.3). Catalysed by omega-amidase: HBHAL_1333.
* L-Glutamate <=> D-Glutamate (R00260, EC 5.1.1.3). Catalysed by glutamate racemase: racE (HBHAL_3704).
* 2-Oxoglutarate <=> L-Glutamate. 2 L-Glutamate + NADP+ <=> L-Glutamine + 2-Oxoglutarate + NADPH + H+ (R00114, EC 1.4.1.13). Catalysed by glutamate synthase (NADPH) large chain: gltA; glutamate synthase (NADPH) small chain: gltB1.
* L-Glutamate <=> (S)-1-Pyrroline-5-carboxylate. (S)-1-Pyrroline-5-carboxylate + NAD+ + 2 H2O <=> L-Glutamate + NADH + H+ (R00707, EC 1.2.1.88). Catalysed by 1-pyrroline-5-carboxylate dehydrogenase: p5cdh1, p5cdh2.
* 2-Oxoglutarate <=> L-Glutamate. L-Glutamate + NAD+ + H2O <=> 2-Oxoglutarate + Ammonia + NADH + H+ (R00243, EC 1.4.1.2). Catalysed by glutamate dehydrogenase: gdh1 (HBHAL_3308).
* (4R)-4-Hydroxy-2-oxoglutarate <=> L-erythro-4-Hydroxyglutamate. L-erythro-4-Hydroxyglutamate + 2-Oxoglutarate <=> (4R)-4-Hydroxy-2-oxoglutarate + L-Glutamate (R05052, EC 2.6.1.1). Catalysed by aspartate aminotransferase: HBHAL_3251.
* L-erythro-4-Hydroxyglutamate <=> L-1-Pyrroline-3-hydroxy-5-carboxylate. L-1-Pyrroline-3-hydroxy-5-carboxylate + NAD+ + 2 H2O <=> L-erythro-4-Hydroxyglutamate + NADH + H+ (R04444, EC 1.2.1.88). Catalysed by 1-pyrroline-5-carboxylate dehydrogenase: p5cdh1, p5cdh2.
* L-erythro-4-Hydroxyglutamate <=> L-1-Pyrroline-3-hydroxy-5-carboxylate. L-1-Pyrroline-3-hydroxy-5-carboxylate + NADP+ + 2 H2O <=> L-erythro-4-Hydroxyglutamate + NADPH + H+ (R04445, EC 1.2.1.88). Catalysed by 1-pyrroline-5-carboxylate dehydrogenase: p5cdh1, p5cdh2.
* L-erythro-4-Hydroxyglutamate <=> L-4-Hydroxyglutamate semialdehyde. L-erythro-4-Hydroxyglutamate + NADH + H+ <=> L-4-Hydroxyglutamate semialdehyde + NAD+ + H2O (R05051, EC 1.2.1.88). Catalysed by 1-pyrroline-5-carboxylate dehydrogenase: p5cdh1, p5cdh2.
* (4R)-4-Hydroxy-2-oxoglutarate <=> L-erythro-4-Hydroxyglutamate. D-Aspartate + (4R)-4-Hydroxy-2-oxoglutarate <=> Oxaloacetate + L-erythro-4-Hydroxyglutamate (R05053, EC 2.6.1.21). Catalysed by D-alanine transaminase: HBHAL_2144.
* Glyoxylate <=> Glycolate. Glycolate + Acceptor <=> Glyoxylate + Reduced acceptor (R00476, EC 1.1.99.14). Catalysed by glycolate dehydrogenase FAD-linked subunit: glcD1; glycolate dehydrogenase iron-sulfur subunit: glcF.
* Glycolaldehyde <=> Glycolate. Glycolaldehyde + NAD+ + H2O <=> Glycolate + NADH + H+ (R01333, EC 1.2.1.21). Catalysed by lactaldehyde dehydrogenase / glycolaldehyde dehydrogenase: HBHAL_1025.
* Pyridoxine <=> Pyridoxine phosphate. ATP + Pyridoxine <=> ADP + Pyridoxine phosphate (R01909, EC 2.7.1.35). Catalysed by pyridoxine kinase: HBHAL_4844.
* Glycine <=> L-2-Amino-3-oxobutanoic acid. Acetyl-CoA + Glycine <=> CoA + L-2-Amino-3-oxobutanoic acid (R00371, EC 2.3.1.29). Catalysed by glycine C-acetyltransferase: HBHAL_3115.
* Glycine <=> L-Threonine. L-Threonine <=> Glycine + Acetaldehyde (R00751, EC 4.1.2.48). Catalysed by threonine aldolase: gly1 (HBHAL_5113).
* L-Threonine <=> L-2-Amino-3-oxobutanoic acid. L-Threonine + NAD+ <=> L-2-Amino-3-oxobutanoic acid + NADH + H+ (R01465, EC 1.1.1.103). Catalysed by threonine 3-dehydrogenase: tdh (HBHAL_3114).
* L-Aspartate <=> D-Aspartate (R00491, EC 5.1.1.13). Catalysed by aspartate racemase: racX (HBHAL_4975).
* (S)-Lactate <=> Acetate. (S)-Lactate + Oxygen <=> Acetate + CO2 + H2O (R00319, EC 1.13.12.4). Catalysed by lactate 2-monooxygenase: HBHAL_5002.
* Acetate <=> Acetyl adenylate. ATP + Acetate <=> Diphosphate + Acetyl adenylate (R00316, EC 6.2.1.1). Catalysed by acetyl-CoA synthetase: acsA, HBHAL_1873, acs.
* Acetyl adenylate <=> Acetyl-CoA. Acetyl adenylate + CoA <=> AMP + Acetyl-CoA (R00236, EC 6.2.1.1). Catalysed by acetyl-CoA synthetase: acsA, HBHAL_1873, acs.
* Acetaldehyde <=> Acetate. Acetaldehyde + NAD+ + H2O <=> Acetate + NADH + H+ (R00710, EC 1.2.1.3). Catalysed by aldehyde dehydrogenase (NAD+): HBHAL_1329, HBHAL_2984, HBHAL_3435.
* Acetaldehyde <=> Acetate. Acetaldehyde + NADP+ + H2O <=> Acetate + NADPH + H+ (R00711, EC 1.2.1.-). Catalysed by aldehyde dehydrogenase: HBHAL_4849.
* Acetaldehyde <=> Phosphonoacetaldehyde. Phosphonoacetaldehyde + H2O <=> Acetaldehyde + Orthophosphate (R00747, EC 3.11.1.1). Catalysed by phosphonoacetaldehyde hydrolase: phnX (HBHAL_4064).
* Methylglyoxal <=> Pyruvate. Methylglyoxal + NAD+ + H2O <=> Pyruvate + NADH + H+ (R00203, EC 1.2.1.22). Catalysed by lactaldehyde dehydrogenase / glycolaldehyde dehydrogenase: HBHAL_1025.
* Pyruvate <=> (R)-Lactate. (R)-Lactate + 2 Ferricytochrome c <=> Pyruvate + 2 Ferrocytochrome c + 2 H+ (R00197, EC 1.1.2.4). Catalysed by D-lactate dehydrogenase (cytochrome): glcD2 (HBHAL_4523).
* Pyruvate <=> Acetyl phosphate. Pyruvate + Orthophosphate + Oxygen <=> Acetyl phosphate + Hydrogen peroxide + CO2 (R00207, EC 1.2.3.3). Catalysed by pyruvate oxidase: ydaP (HBHAL_2802).
* Acetyl phosphate <=> Acetate. Acetyl phosphate + H2O <=> Acetate + Orthophosphate (R00317, EC 3.6.1.7). Catalysed by acylphosphatase: yflL (HBHAL_3200).
* Pyruvate <=> Acetyl-CoA. Pyruvate + CoA + NAD+ <=> Acetyl-CoA + CO2 + NADH + H+ (R00209, EC 1.2.1.104). Catalysed by pyruvate dehydrogenase E1 component subunit alpha: pdhA2 (HBHAL_2808); pyruvate dehydrogenase E1 component subunit beta: pdhB2 (HBHAL_2809); dihydrolipoyl dehydrogenase: HBHAL_2811, lpdV; pyruvate dehydrogenase E2 component (dihydrolipoyllysine-residue acetyltransferase): HBHAL_2810.
* Pyruvate <=> Acetyl-CoA. Acetyl-CoA + Formate <=> CoA + Pyruvate (R00212, EC 2.3.1.54). Catalysed by formate C-acetyltransferase: HBHAL_2972.
* Pyruvate <=> (S)-Lactate. (S)-Lactate + NAD+ <=> Pyruvate + NADH + H+ (R00703, EC 1.1.1.27). Catalysed by L-lactate dehydrogenase: ldh1 (HBHAL_3524), ldh2 (HBHAL_4261).
* Pyruvate <=> L-Cysteine. L-Cysteine + H2O <=> Hydrogen sulfide + Pyruvate + Ammonia (R00782, EC 4.4.1.1, 4.4.1.13). Catalysed by cysteine-S-conjugate beta-lyase: metC1; cysteine-S-conjugate beta-lyase: patB; cystathionine gamma-lyase / homocysteine desulfhydrase: mccB.
* L-Cystine <=> Thiocysteine. L-Cystine + H2O <=> Pyruvate + Ammonia + Thiocysteine (R02408, EC 4.4.1.1, 4.4.1.13). Catalysed by cysteine-S-conjugate beta-lyase: metC1; cysteine-S-conjugate beta-lyase: patB; cystathionine gamma-lyase / homocysteine desulfhydrase: mccB.
* L-Cysteate <=> 3-Sulfopyruvate. L-Cysteate + 2-Oxoglutarate <=> 3-Sulfopyruvate + L-Glutamate (R02433, EC 2.6.1.1). Catalysed by aspartate aminotransferase: HBHAL_3251.
* Pyruvate <=> D-Alanine. D-Alanine + 2-Oxoglutarate <=> Pyruvate + D-Glutamate (R01148, EC 2.6.1.21). Catalysed by D-alanine transaminase: HBHAL_2144.
* D-Alanine <=> D-Alanyl-D-alanine. ATP + 2 D-Alanine <=> ADP + Orthophosphate + D-Alanyl-D-alanine (R01150, EC 6.3.2.4). Catalysed by D-alanine-D-alanine ligase: ddlA (HBHAL_3309).
* Pyruvate <=> D-Alanine. D-Amino acid + Pyruvate <=> 2-Oxo acid + D-Alanine (R01344, EC 2.6.1.21). Catalysed by D-alanine transaminase: HBHAL_2144.
* 3-Sulfinylpyruvate <=> 3-Sulfino-L-alanine. 3-Sulfino-L-alanine + 2-Oxoglutarate <=> 3-Sulfinylpyruvate + L-Glutamate (R02619, EC 2.6.1.1). Catalysed by aspartate aminotransferase: HBHAL_3251.
* 3-Sulfino-L-alanine <=> L-Cysteine. L-Cysteine + Oxygen <=> 3-Sulfino-L-alanine (R00893, EC 1.13.11.20). Catalysed by cysteine dioxygenase: yubC (HBHAL_1275).
* L-Cysteine + [Enzyme]-cysteine <=> [Enzyme]-S-sulfanylcysteine. [Enzyme]-cysteine + L-Cysteine <=> [Enzyme]-S-sulfanylcysteine + L-Alanine (R07460, EC 2.8.1.7). Catalysed by cysteine desulfurase: HBHAL_1245, HBHAL_3621, HBHAL_3793.
* Taurine <=> Sulfoacetaldehyde. Taurine + Pyruvate <=> Sulfoacetaldehyde + L-Alanine (R05652, EC 2.6.1.77). Catalysed by taurine-pyruvate aminotransferase: HBHAL_2651.
* Mercaptopyruvate <=> L-Cysteine. L-Cysteine + 2-Oxoglutarate <=> Mercaptopyruvate + Glutamate (R00896, EC 2.6.1.1). Catalysed by aspartate aminotransferase: HBHAL_3251.
* Phosphoenolpyruvate <=> Pyruvate. Nucleoside triphosphate + Pyruvate <=> NDP + Phosphoenolpyruvate (R02320, EC 2.7.1.40). Catalysed by pyruvate kinase: pykA.
* Oxaloacetate <=> L-Aspartate. L-Aspartate + H2O + Oxygen <=> Oxaloacetate + Ammonia + Hydrogen peroxide (R00357, EC 1.4.3.16). Catalysed by L-aspartate oxidase: nadB.
* Glyoxylate <=> Glycolate. Glycolate + NAD+ <=> Glyoxylate + NADH + H+ (R00717, EC 1.1.1.26). Catalysed by glyoxylate reductase: HBHAL_3910.
* 2-Oxoglutarate <=> Succinyl-CoA. 2-Oxoglutarate + CoA + NAD+ <=> Succinyl-CoA + CO2 + NADH + H+ (R08549, EC 1.2.1.105). Catalysed by 2-oxoglutarate dehydrogenase E1 component: kgd; dihydrolipoyl dehydrogenase: HBHAL_2811, lpdV; 2-oxoglutarate dehydrogenase E2 component (dihydrolipoamide succinyltransferase): odhB.
* D-Glutamate <=> D-Glutamine. D-Glutamine + H2O <=> D-Glutamate + Ammonia (R01579, EC 3.5.1.2). Catalysed by glutaminase: glsA1, glsA2; phosphoribosylformylglycinamidine synthase subunit PurQ / glutaminase: purQ.
* 2-Hydroxy-6-oxoocta-2,4,7-trienoate <=> 3-Vinylcatechol. 3-Vinylcatechol + Oxygen <=> 2-Hydroxy-6-oxoocta-2,4,7-trienoate (R05404, EC 1.13.11.2). Catalysed by catechol 2,3-dioxygenase: catE.
* 2-Methylpropanoyl-CoA <=> 2-Methylprop-2-enoyl-CoA. 2-Methylpropanoyl-CoA + Acceptor <=> 2-Methylprop-2-enoyl-CoA + Reduced acceptor (R02661, EC 1.3.8.1, 1.3.8.7). Catalysed by butyryl-CoA dehydrogenase: HBHAL_4639; acyl-CoA dehydrogenase: HBHAL_1524, HBHAL_1528, HBHAL_1799, HBHAL_4938.
* (S)-Methylmalonate semialdehyde <=> Propanoyl-CoA. (S)-Methylmalonate semialdehyde + CoA + NAD+ <=> Propanoyl-CoA + CO2 + NADH + H+ (R00935, EC 1.2.1.27). Catalysed by malonate-semialdehyde dehydrogenase (acetylating) / methylmalonate-semialdehyde dehydrogenase: HBHAL_2641.
* (S)-Methylmalonate semialdehyde <=> Methylmalonate. (S)-Methylmalonate semialdehyde + NAD+ + H2O <=> Methylmalonate + NADH + H+ (R03869, EC 1.2.1.3). Catalysed by aldehyde dehydrogenase (NAD+): HBHAL_1329, HBHAL_2984, HBHAL_3435.
* (S)-Methylmalonate semialdehyde <=> L-3-Aminoisobutanoate. L-3-Aminoisobutanoate + 2-Oxoglutarate <=> (S)-Methylmalonate semialdehyde + L-Glutamate (R04188, EC 2.6.1.22). Catalysed by 4-aminobutyrate aminotransferase / (S)-3-amino-2-methylpropionate transaminase / 5-aminovalerate transaminase: HBHAL_2393.
* 2-Methylpropanoyl-CoA <=> [Dihydrolipoyllysine-residue (2-methylpropanoyl)transferase] S-(2-methylpropanoyl)dihydrolipoyllysine. 2-Methylpropanoyl-CoA + Enzyme N6-(dihydrolipoyl)lysine <=> CoA + [Dihydrolipoyllysine-residue (2-methylpropanoyl)transferase] S-(2-methylpropanoyl)dihydrolipoyllysine (R02662, EC 2.3.1.168). Catalysed by 2-oxoisovalerate dehydrogenase E2 component (dihydrolipoyl transacylase): HBHAL_2373, HBHAL_3454.
* D-Phenylalanine <=> Phenylpyruvate. D-Phenylalanine + 2-Oxoglutarate <=> Phenylpyruvate + D-Glutamate (R01582, EC 2.6.1.21). Catalysed by D-alanine transaminase: HBHAL_2144.
* 2-Phenylacetamide <=> Phenylacetic acid. 2-Phenylacetamide + H2O <=> Phenylacetic acid + Ammonia (R02540, EC 3.5.1.4). Catalysed by amidase: HBHAL_4870.
* L-Phenylalanine <=> 2-Phenylacetamide. L-Phenylalanine + Oxygen <=> 2-Phenylacetamide + CO2 (R00698, EC 1.11.1.21). Catalysed by catalase-peroxidase: katG (HBHAL_1670).
* 4-Hydroxyphenylacetate <=> 3,4-Dihydroxyphenylacetate. 4-Hydroxyphenylacetate + Oxygen + NADH + H+ <=> 3,4-Dihydroxyphenylacetate + NAD+ + H2O (R02698, EC 1.14.14.9). Catalysed by 4-hydroxyphenylacetate 3-monooxygenase: hpaB (HBHAL_2383), yoaI (HBHAL_3970).
* Mandelonitrile <=> Prunasin. Prunasin + H2O <=> Mandelonitrile + D-Glucose (R02558, EC 3.2.1.21). Catalysed by beta-glucosidase: bglA (HBHAL_4213).
* Prunasin <=> Amygdalin. Prunasin + D-Glucose <=> Amygdalin + H2O (R02985, EC 3.2.1.21). Catalysed by beta-glucosidase: bglA.
* Quercetin <=> Isoquercitrin. Isoquercitrin + H2O <=> Quercetin + beta-D-Glucose (R13065, EC 3.2.1.21). Catalysed by beta-glucosidase: bglA.
* 4-Coumaryl alcohol <=> p-Hydroxyphenyl lignin (R04007, EC 1.11.1.21). Catalysed by catalase-peroxidase: katG.
* Coniferyl alcohol <=> Guaiacyl lignin (R02596, EC 1.11.1.21). Catalysed by catalase-peroxidase: katG.
* Sinapyl alcohol <=> Syringyl lignin (R03919, EC 1.11.1.21). Catalysed by catalase-peroxidase: katG.
* Itaconate <=> Itaconyl-CoA. ATP + Itaconate + CoA <=> ADP + Orthophosphate + Itaconyl-CoA (R02404, EC 6.2.1.5). Catalysed by succinyl-CoA synthetase alpha subunit: sucD; succinyl-CoA synthetase beta subunit: sucC.
* Glycerone phosphate <=> Methylglyoxal. Glycerone phosphate <=> Methylglyoxal + Orthophosphate (R01016, EC 4.2.3.3). Catalysed by methylglyoxal synthase: mgsA (HBHAL_3260).
* 2-Amino-3,7-dideoxy-D-threo-hept-6-ulosonic acid <=> 3-Dehydroquinate. 2-Amino-3,7-dideoxy-D-threo-hept-6-ulosonic acid + H2O + NAD+ <=> 3-Dehydroquinate + Ammonia + NADH + H+ (R08569, EC 1.4.1.24). Catalysed by 3-dehydroquinate synthase II: HBHAL_4201.
* GTP <=> Guanosine 3'-diphosphate 5'-triphosphate. ATP + GTP <=> AMP + Guanosine 3'-diphosphate 5'-triphosphate (R00429, EC 2.7.6.5). Catalysed by GTP diphosphokinase / guanosine-3',5'-bis(diphosphate) 3'-diphosphatase: relA (HBHAL_3631); GTP pyrophosphokinase: HBHAL_2325.
* Guanosine 3'-diphosphate 5'-triphosphate <=> Guanosine 3',5'-bis(diphosphate). Guanosine 3'-diphosphate 5'-triphosphate + H2O <=> Guanosine 3',5'-bis(diphosphate) + Orthophosphate (R03409, EC 3.6.1.11, 3.6.1.40). Catalysed by exopolyphosphatase / guanosine-5'-triphosphate,3'-diphosphate pyrophosphatase: ppx (HBHAL_2094).
* Guanosine 3',5'-bis(diphosphate) <=> GDP. Guanosine 3',5'-bis(diphosphate) + H2O <=> GDP + Diphosphate (R00336, EC 3.1.7.2). Catalysed by GTP diphosphokinase / guanosine-3',5'-bis(diphosphate) 3'-diphosphatase: relA; guanosine-3',5'-bis(diphosphate) 3'-pyrophosphohydrolase: HBHAL_1205.
* GDP <=> GTP. GTP + Pyruvate <=> GDP + Phosphoenolpyruvate (R00430, EC 2.7.1.40). Catalysed by pyruvate kinase: pykA.
* Guanine <=> GMP. GMP + Diphosphate <=> Guanine + 5-Phospho-alpha-D-ribose 1-diphosphate (R01229, EC 2.4.2.8). Catalysed by hypoxanthine phosphoribosyltransferase: hprT (HBHAL_1086).
* Xanthine <=> Xanthosine 5'-phosphate. Xanthosine 5'-phosphate + Diphosphate <=> Xanthine + 5-Phospho-alpha-D-ribose 1-diphosphate (R02142, EC 2.4.2.8). Catalysed by hypoxanthine phosphoribosyltransferase: hprT.
* Xanthosine <=> Xanthine. Xanthosine + Orthophosphate <=> Xanthine + alpha-D-Ribose 1-phosphate (R02297, EC 2.4.2.1). Catalysed by purine-nucleoside phosphorylase: punA; purine-nucleoside phosphorylase: deoD.
* dGTP <=> dGMP. dGTP + H2O <=> dGMP + Diphosphate (R01855, EC 3.6.1.-). Catalysed by XTP/dITP diphosphohydrolase: HBHAL_3701.
* Deoxyguanosine <=> dGMP. ATP + Deoxyguanosine <=> ADP + dGMP (R01967, EC 2.7.1.113). Catalysed by deoxyguanosine kinase: dgk (HBHAL_1017).
* Deoxyguanosine <=> Guanine. Deoxyguanosine + Orthophosphate <=> Guanine + 2-Deoxy-D-ribose 1-phosphate (R01969, EC 2.4.2.1). Catalysed by purine-nucleoside phosphorylase: punA; purine-nucleoside phosphorylase: deoD.
* Dihydrofolate <=> Folate. Dihydrofolate + NAD+ <=> Folate + NADH + H+ (R02235, EC 1.5.1.3). Catalysed by dihydrofolate reductase: HBHAL_3221.
* Folate <=> Tetrahydrofolate. Tetrahydrofolate + 2 NAD+ <=> Folate + 2 NADH + 2 H+ (R00937, EC 1.5.1.3). Catalysed by dihydrofolate reductase: HBHAL_3221.
* Tetrahydrofolate <=> 10-Formyltetrahydrofolate. 10-Formyltetrahydrofolate + H2O <=> Formate + Tetrahydrofolate (R00944, EC 3.5.1.10). Catalysed by formyltetrahydrofolate deformylase: purU (HBHAL_4181).
* Folinic acid <=> 5,10-Methenyltetrahydrofolate. ATP + Folinic acid + H+ <=> ADP + Orthophosphate + 5,10-Methenyltetrahydrofolate (R02301, EC 6.3.3.2). Catalysed by 5-formyltetrahydrofolate cyclo-ligase: HBHAL_3525.
* Tetrahydrofolate <=> 10-Formyltetrahydrofolate. L-Methionyl-tRNA + 10-Formyltetrahydrofolate <=> Tetrahydrofolate + N-Formylmethionyl-tRNA (R03940, EC 2.1.2.9). Catalysed by methionyl-tRNA formyltransferase: fmt (HBHAL_2912).
* Tetrahydrofolate <=> 5,10-Methenyltetrahydrofolate. 5'-Phosphoribosylglycinamide + 5,10-Methenyltetrahydrofolate + H2O <=> 5'-Phosphoribosyl-N-formylglycinamide + Tetrahydrofolate (R04326, EC 2.1.2.2). Catalysed by phosphoribosylglycinamide formyltransferase 1: purN.
* Folate <=> Tetrahydrofolate. Tetrahydrofolate + 2 NADP+ <=> Folate + 2 NADPH + 2 H+ (R00940, EC 1.5.1.3). Catalysed by dihydrofolate reductase: HBHAL_3221.
* Dihydrofolate <=> Folate. Dihydrofolate + NADP+ <=> Folate + NADPH + H+ (R02236, EC 1.5.1.3). Catalysed by dihydrofolate reductase: HBHAL_3221.
* L-Methionine <=> Methanethiol. O-Acetyl-L-homoserine + Methanethiol <=> L-Methionine + Acetate (R00651, EC 2.5.1.49). Catalysed by O-acetylhomoserine (thiol)-lyase: HBHAL_4801.
* P1,P4-Bis(5'-adenosyl)tetraphosphate <=> ADP. P1,P4-Bis(5'-adenosyl)tetraphosphate + H2O <=> 2 ADP (R00125, EC 3.6.1.41). Catalysed by bis(5'-nucleosyl)-tetraphosphatase (symmetrical): yqeK (HBHAL_3590).
* Adenosine <=> Adenine. Adenosine + Orthophosphate <=> Adenine + alpha-D-Ribose 1-phosphate (R01561, EC 2.4.2.1). Catalysed by purine-nucleoside phosphorylase: punA; purine-nucleoside phosphorylase: deoD; purine-nucleoside/S-methyl-5'-thioadenosine phosphorylase / adenosine deaminase: ylmD.
* AMP <=> Adenine. AMP + Diphosphate <=> Adenine + 5-Phospho-alpha-D-ribose 1-diphosphate (R00190, EC 2.4.2.7). Catalysed by adenine phosphoribosyltransferase: apt (HBHAL_3632).
* dATP <=> dADP. dATP + Pyruvate <=> dADP + Phosphoenolpyruvate (R01138, EC 2.7.1.40). Catalysed by pyruvate kinase: pykA.
* dADP <=> dAMP. ATP + dAMP <=> ADP + dADP (R01547, EC 2.7.4.3). Catalysed by adenylate kinase: adk.
* Deoxyadenosine <=> Adenine. Deoxyadenosine + Orthophosphate <=> Adenine + 2-Deoxy-D-ribose 1-phosphate (R02557, EC 2.4.2.1). Catalysed by purine-nucleoside phosphorylase: punA; purine-nucleoside phosphorylase: deoD.
* dAMP <=> Deoxyadenosine. ATP + Deoxyadenosine <=> ADP + dAMP (R02089, EC 2.7.1.76). Catalysed by deoxyadenosine/deoxycytidine kinase: HBHAL_1016.
* Methanesulfonic acid <=> Sulfite. Methanesulfonic acid + Reduced FMN + Oxygen <=> FMN + Sulfite + H2O + Formaldehyde (R10206, EC 1.14.14.34, 1.14.14.5). Catalysed by FMN reductase: HBHAL_1341.
* L-Methionine <=> Methanethiol. L-Methionine + H2O <=> Methanethiol + Ammonia + 2-Oxobutanoate (R00654, EC 4.4.1.11). Catalysed by methionine-gamma-lyase: HBHAL_4785.
* L-Methionine <=> L-Methionine S-oxide. L-Methionine + Thioredoxin disulfide + H2O <=> L-Methionine S-oxide + Thioredoxin (R02025, EC 1.8.4.14). Catalysed by L-methionine (R)-S-oxide reductase: ytsP (HBHAL_3798).
* Cob(I)yrinate a,c diamide <=> Adenosyl cobyrinate a,c diamide. Cob(I)yrinate a,c diamide + ATP <=> Adenosyl cobyrinate a,c diamide + Triphosphate (R05220, EC 2.5.1.17). Catalysed by cob(I)alamin adenosyltransferase: pduO.
* 1-(5'-Phosphoribosyl)-5-amino-4-imidazolecarboxamide <=> 5-Amino-4-imidazolecarboxyamide. 1-(5'-Phosphoribosyl)-5-amino-4-imidazolecarboxamide + Diphosphate <=> 5-Amino-4-imidazolecarboxyamide + 5-Phospho-alpha-D-ribose 1-diphosphate (R04378, EC 2.4.2.7). Catalysed by adenine phosphoribosyltransferase: apt.
* Hypoxanthine <=> Adenine. Adenine + H2O <=> Hypoxanthine + Ammonia (R01244, EC 3.5.4.2). Catalysed by adenine deaminase: ade1 (HBHAL_1602), ade2 (HBHAL_2076).
* Hypoxanthine <=> Deoxyinosine. Deoxyinosine + Orthophosphate <=> Hypoxanthine + 2-Deoxy-D-ribose 1-phosphate (R02748, EC 2.4.2.1). Catalysed by purine-nucleoside phosphorylase: punA; purine-nucleoside phosphorylase: deoD.
* IMP <=> Hypoxanthine. IMP + Diphosphate <=> Hypoxanthine + 5-Phospho-alpha-D-ribose 1-diphosphate (R01132, EC 2.4.2.8). Catalysed by hypoxanthine phosphoribosyltransferase: hprT.
* IMP <=> GMP. IMP + Ammonia + NADP+ <=> GMP + NADPH + H+ (R01134, EC 1.7.1.7). Catalysed by GMP reductase: HBHAL_2941.
* Dimethylallyl diphosphate <=> tRNA containing 6-isopentenyladenosine. Dimethylallyl diphosphate + tRNA adenine <=> Diphosphate + tRNA containing 6-isopentenyladenosine (R01122, EC 2.5.1.75). Catalysed by tRNA dimethylallyltransferase: miaA (HBHAL_3122).
* 3-Methyl-2-oxobutanoic acid <=> L-Valine. L-Valine + H2O + NAD+ <=> 3-Methyl-2-oxobutanoic acid + Ammonia + NADH + H+ (R01434, EC 1.4.1.9). Catalysed by leucine dehydrogenase: ldh (HBHAL_3459).
* 3-Methyl-2-oxobutanoic acid <=> [Dihydrolipoyllysine-residue (2-methylpropanoyl)transferase] S-(2-methylpropanoyl)dihydrolipoyllysine. 3-Methyl-2-oxobutanoic acid + Enzyme N6-(lipoyl)lysine <=> [Dihydrolipoyllysine-residue (2-methylpropanoyl)transferase] S-(2-methylpropanoyl)dihydrolipoyllysine + CO2 (R01701, EC 1.2.4.4). Catalysed by 2-oxoisovalerate dehydrogenase E1 component subunit alpha: pdhA1, HBHAL_3456; 2-oxoisovalerate dehydrogenase E1 component subunit beta: pdhB1, HBHAL_3455.
* 2-Oxobutanoate <=> Propanoyl-CoA. 2-Oxobutanoate + CoA <=> Propanoyl-CoA + Formate (R06987, EC 2.3.1.54). Catalysed by formate C-acetyltransferase: HBHAL_2972.
* 2-Oxobutanoate <=> 2-(alpha-Hydroxypropyl)thiamine diphosphate. 2-Oxobutanoate + Thiamin diphosphate <=> 2-(alpha-Hydroxypropyl)thiamine diphosphate + CO2 (R10996, EC 1.2.4.4). Catalysed by 2-oxoisovalerate dehydrogenase E1 component subunit alpha: pdhA1, HBHAL_3456; 2-oxoisovalerate dehydrogenase E1 component subunit beta: pdhB1, HBHAL_3455.
* 2-(alpha-Hydroxypropyl)thiamine diphosphate <=> Enzyme N6-(S-propyldihydrolipoyl)lysine. 2-(alpha-Hydroxypropyl)thiamine diphosphate + Enzyme N6-(lipoyl)lysine <=> Enzyme N6-(S-propyldihydrolipoyl)lysine + Thiamin diphosphate (R10997, EC 1.2.4.4). Catalysed by 2-oxoisovalerate dehydrogenase E1 component subunit alpha: pdhA1, HBHAL_3456; 2-oxoisovalerate dehydrogenase E1 component subunit beta: pdhB1, HBHAL_3455.
* (S)-3-Methyl-2-oxopentanoic acid <=> L-Isoleucine. L-Isoleucine + NAD+ + H2O <=> (S)-3-Methyl-2-oxopentanoic acid + Ammonia + NADH + H+ (R02196, EC 1.4.1.9). Catalysed by leucine dehydrogenase: ldh.
* (S)-3-Methyl-2-oxopentanoic acid <=> [Dihydrolipoyllysine-residue (2-methylpropanoyl)transferase] S-(2-methylbutanoyl)dihydrolipoyllysine. (S)-3-Methyl-2-oxopentanoic acid + Enzyme N6-(lipoyl)lysine <=> [Dihydrolipoyllysine-residue (2-methylpropanoyl)transferase] S-(2-methylbutanoyl)dihydrolipoyllysine + CO2 (R04225, EC 1.2.4.4). Catalysed by 2-oxoisovalerate dehydrogenase E1 component subunit alpha: pdhA1, HBHAL_3456; 2-oxoisovalerate dehydrogenase E1 component subunit beta: pdhB1, HBHAL_3455.
* (S)-2-Methylbutanoyl-CoA <=> [Dihydrolipoyllysine-residue (2-methylpropanoyl)transferase] S-(2-methylbutanoyl)dihydrolipoyllysine. (S)-2-Methylbutanoyl-CoA + Enzyme N6-(dihydrolipoyl)lysine <=> CoA + [Dihydrolipoyllysine-residue (2-methylpropanoyl)transferase] S-(2-methylbutanoyl)dihydrolipoyllysine (R03174, EC 2.3.1.168). Catalysed by 2-oxoisovalerate dehydrogenase E2 component (dihydrolipoyl transacylase): HBHAL_2373, HBHAL_3454.
* alpha-D-Glucose <=> D-Fructose (R00878, EC 5.3.1.5). Catalysed by xylose isomerase: xylA (HBHAL_1956).
* D-Fructose <=> D-Fructose 6-phosphate. ATP + D-Fructose <=> ADP + D-Fructose 6-phosphate (R00760, EC 2.7.1.4). Catalysed by fructokinase: HBHAL_4783.
* D-Fructose 1-phosphate <=> Glycerone phosphate. D-Fructose 1-phosphate <=> Glycerone phosphate + D-Glyceraldehyde (R02568, EC 4.1.2.13). Catalysed by fructose-bisphosphate aldolase, class I: fdaB; fructose-bisphosphate aldolase, class II: fbaA.
* D-Fructose 1-phosphate <=> D-Fructose 1,6-bisphosphate. ATP + D-Fructose 1-phosphate <=> ADP + D-Fructose 1,6-bisphosphate (R13203, EC 2.7.1.56). Catalysed by 1-phosphofructokinase: HBHAL_3994.
* D-Fructose <=> D-Fructose 1-phosphate. Protein N(pi)-phospho-L-histidine + D-Fructose <=> Protein histidine + D-Fructose 1-phosphate (R03232, EC 2.7.1.202). Catalysed by fructose PTS system EIIA component: HBHAL_3995.
* alpha-D-Glucose <=> beta-D-Glucose (R01602, EC 5.1.3.3). Catalysed by aldose 1-epimerase: mro.
* beta-D-Glucose <=> beta-D-Glucose 6-phosphate. ATP + beta-D-Glucose <=> ADP + beta-D-Glucose 6-phosphate (R01600, EC 2.7.1.2). Catalysed by glucokinase: HBHAL_3519, HBHAL_4542.
* alpha-D-Glucose <=> Dextrin. Dextrin + H2O <=> D-Glucose + Dextrin (R01791, EC 3.2.1.10). Catalysed by oligo-1,6-glucosidase: malL1 (HBHAL_2478), malL2 (HBHAL_4171).
* alpha-D-Glucose 6-phosphate <=> alpha-D-Glucose. Protein N(pi)-phospho-L-histidine + D-Glucose <=> Protein histidine + alpha-D-Glucose 6-phosphate (R02738, EC 2.7.1.199). Catalysed by sugar PTS system EIIA component: HBHAL_4784, HBHAL_4837; glucose PTS system EIICBA or EIICB component: HBHAL_1472, HBHAL_2047.
* CTP <=> CMP. CTP + H2O <=> CMP + Diphosphate (R00515, EC 3.6.1.-). Catalysed by nucleoside triphosphate pyrophosphatase: maf (HBHAL_3668).
* Cytidine <=> Uridine. Cytidine + H2O <=> Uridine + Ammonia (R01878, EC 3.5.4.5). Catalysed by cytidine deaminase: cdd (HBHAL_3241).
* Cytidine <=> Cytosine. Cytidine + Orthophosphate <=> Cytosine + alpha-D-Ribose 1-phosphate (R02296, EC 2.4.2.2). Catalysed by pyrimidine-nucleoside phosphorylase: pyn.
* CMP <=> Cytidine. ATP + Cytidine <=> ADP + CMP (R00513, EC 2.7.1.48). Catalysed by uridine kinase: udk (HBHAL_3608), HBHAL_3802.
* CMP <=> Cytidine. UTP + Cytidine <=> UDP + CMP (R00516). Catalysed by uridine kinase: udk, HBHAL_3802.
* CMP <=> Cytidine. GTP + Cytidine <=> GDP + CMP (R00517, EC 2.7.1.48). Catalysed by uridine kinase: udk, HBHAL_3802.
* CMP <=> Cytidine. dATP + Cytidine <=> dADP + CMP (R01548). Catalysed by uridine kinase: udk, HBHAL_3802.
* CMP <=> Cytidine. dGTP + Cytidine <=> dGDP + CMP (R02091). Catalysed by uridine kinase: udk, HBHAL_3802.
* CMP <=> Cytidine. dCTP + Cytidine <=> dCDP + CMP (R02371). Catalysed by uridine kinase: udk, HBHAL_3802.
* CMP <=> Cytidine. dUTP + Cytidine <=> dUDP + CMP (R02372). Catalysed by uridine kinase: udk, HBHAL_3802.
* CDP <=> CMP. ATP + CMP <=> ADP + CDP (R00512, EC 2.7.4.25). Catalysed by CMP/dCMP kinase: cmk (HBHAL_3300).
* dUDP <=> dUMP. ATP + dUMP <=> ADP + dUDP (R02098, EC 2.7.4.9). Catalysed by dTMP kinase: tmk.
* dUMP <=> dCMP. dCMP + H2O <=> dUMP + Ammonia (R01663, EC 3.5.4.12). Catalysed by dCMP deaminase: comEB (HBHAL_3585).

Name of this pathway: Metabolic pathways - Halobacillus halophilus
KEGG pathway hhd01100
